One subsystem of ecoli_k12-draft (kshitijtandon/fisabio-gapseq-workshop), a genome-scale metabolic model of an organism or community that the file does not name: 3 reactions and 2 genes.

- H+ + Pretyrosine → H2O + CO2 + L-Phenylalanine in the cytosol. L-arogenate hydro-lyase (decarboxylating; L-phenylalanine-forming) (EC 4.2.1.51), encoded by NP_417090.1.
- Chorismate → Prephenate in the cytosol. Chorismate pyruvatemutase (EC 5.4.99.5), encoded by NP_417090.1 or NP_417091.1.
- H+ + Prephenate → H2O + CO2 + Phenylpyruvate in the cytosol. prephenate hydro-lyase (decarboxylating; phenylpyruvate-forming) (EC 4.2.1.51), encoded by NP_417090.1.

Genes: NP_417090.1, NP_417091.1

Subsystem: L-phenylalanine biosynthesis II